1262778.0 (lanl/friendlyNets): Exchange and demand reactions
Organism: Clostridium sp. CAG:169
94 reactions.

Boundary reactions, extracellular space, both ways: Galactose; L-methionine R-oxide; Pb; L-alanylglycine; ala-L-Thr-L; ala-L-glu-L; Salicin; Cd2+; Cbl; GLUM; D-Fructose; Cu2+; D-Mannitol; H+; chromate; Cys-Gly; L-Arginine; Ornithine; Ni2+; Maltose; K+; Gly-Met; Phosphate; L-Methionine; ala-L-asp-L; Sucrose; Dulcose; Taurine; Gly-Phe; Spermidine; D-Methionine; N-Acetyl-D-glucosamine; Gly-Cys; Ursin; Putrescine; XAN; Gly-Gln; Sorbitol; Vitamin B12r; Glycine; Na+; D-Mannose; Fe2+; Formate; Gly-Tyr; Co2+; L-Methionine S-oxide; Hg2+; Ala-Leu; Nitrate; Aminoethanol; gly-asp-L; D-Glucose; TRHL; gly-pro-L; Mg; Gly-Leu; BIOT; Vitamin B12; gly-glu-L; Ala-Gln; Uracil; met-L-ala-L; gly-asn-L; Ala-His; Calomide; Ala-Ala; H2O; fe3; CO2.

Boundary reactions, cytosol, leaves the system: Biomass; glycogen(n-1); S-Adenosyl-4-methylthio-2-oxobutanoate.

Boundary reactions, extracellular space, enters the system: L-Lysine; NADP; Thiamin; Mn2+; Deoxyadenosine; Folate; Riboflavin; L-Tryptophan; GSH; meso-2,6-Diaminopimelate; TTP; Zn2+; Ca2+; CoA; 8-Amino-7-oxononanoate; Heme; Cl-; L-Isoleucine; L-Valine; 1,2-Diacyl-sn-glycerol dioctadecanoyl.

Boundary reactions, extracellular space, leaves the system: 7-8-Diaminononanoate.